A KEGG organism pathway
Organism: Escherichia coli BL21-Gold(DE3)pLysS AG (Prokaryotes > Bacteria > Enterobacteria > Escherichia) (part 2 of 3)
Derived from the reference map by orthology, which does not show that the pathway is active here.

[Reaction sequence 14]
(1) L-Valine <=> 3-Methyl-2-oxobutanoic acid. Reaction R01214 (ECBD_4269), as in step 5 of reaction sequence 2.
(2) 3-Methyl-2-oxobutanoic acid <=> 2-Dehydropantoate. 5,10-Methylenetetrahydrofolate + 3-Methyl-2-oxobutanoic acid + H2O <=> Tetrahydrofolate + 2-Dehydropantoate (R01226, EC 2.1.2.11). Catalysed by 3-methyl-2-oxobutanoate hydroxymethyltransferase: ECBD_3485.
(3) 2-Dehydropantoate <=> (R)-Pantoate. (R)-Pantoate + NADP+ <=> 2-Dehydropantoate + NADPH + H+ (R02472, EC 1.1.1.169). Catalysed by 2-dehydropantoate 2-reductase: ECBD_3236.
(4) New starting compound: L-Aspartate <=> beta-Alanine. L-Aspartate <=> beta-Alanine + CO2 (R00489, EC 4.1.1.11, 4.1.1.15). Catalysed by aspartate 1-decarboxylase: ECBD_3488; glutamate decarboxylase: ECBD_0222, ECBD_2146.
(5) (R)-Pantoate + beta-Alanine <=> Pantothenate. ATP + (R)-Pantoate + beta-Alanine <=> AMP + Diphosphate + Pantothenate (R02473, EC 6.3.2.1). Catalysed by pantoate--beta-alanine ligase: ECBD_3486.

[Reaction sequence 15]
(1) 3-Methyl-2-oxobutanoic acid + Acetyl-CoA <=> alpha-Isopropylmalate. alpha-Isopropylmalate + CoA <=> Acetyl-CoA + 3-Methyl-2-oxobutanoic acid + H2O (R01213, EC 2.3.3.13). Catalysed by 2-isopropylmalate synthase: ECBD_3542.
(2) alpha-Isopropylmalate <=> (2R,3S)-3-Isopropylmalate. alpha-Isopropylmalate <=> 2-Isopropylmaleate + H2O (R03968, EC 4.2.1.33). Catalysed by 3-isopropylmalate/(R)-2-methylmalate dehydratase large subunit: ECBD_3544; 3-isopropylmalate/(R)-2-methylmalate dehydratase small subunit: ECBD_3545. Then: (2R,3S)-3-Isopropylmalate <=> 2-Isopropylmaleate + H2O (R04001, EC 4.2.1.33). Catalysed by 3-isopropylmalate/(R)-2-methylmalate dehydratase large subunit: ECBD_3544; 3-isopropylmalate/(R)-2-methylmalate dehydratase small subunit: ECBD_3545.
(3) (2R,3S)-3-Isopropylmalate => 4-Methyl-2-oxopentanoate. (2R,3S)-3-Isopropylmalate + NAD+ <=> (2S)-2-Isopropyl-3-oxosuccinate + NADH + H+ (R04426, EC 1.1.1.85). Catalysed by 3-isopropylmalate dehydrogenase: ECBD_3543. Then: 4-Methyl-2-oxopentanoate + CO2 <=> (2S)-2-Isopropyl-3-oxosuccinate (R01652). Non-enzymatic.

[Reaction sequence 16]
(1) D-Glucose 1-phosphate <=> dTDP-glucose. dTTP + D-Glucose 1-phosphate <=> Diphosphate + dTDP-glucose (R02328, EC 2.7.7.24). Catalysed by glucose-1-phosphate thymidylyltransferase: ECBD_1616, ECBD_4250.
(2) dTDP-glucose <=> dTDP-4-oxo-6-deoxy-D-glucose. dTDP-glucose <=> dTDP-4-oxo-6-deoxy-D-glucose + H2O (R06513, EC 4.2.1.46). Catalysed by dTDP-glucose 4,6-dehydratase: ECBD_1614, ECBD_4251.
(3) dTDP-4-oxo-6-deoxy-D-glucose <=> dTDP-4-dehydro-beta-L-rhamnose (R06514, EC 5.1.3.13). Catalysed by dTDP-4-dehydrorhamnose 3,5-epimerase: ECBD_1617.
(4) dTDP-4-dehydro-beta-L-rhamnose <=> dTDP-L-rhamnose. dTDP-L-rhamnose + NADP+ <=> dTDP-4-dehydro-beta-L-rhamnose + NADPH + H+ (R02777, EC 1.1.1.133). Catalysed by dTDP-4-dehydrorhamnose reductase: ECBD_1615.

[Reaction sequence 17]
(1) Chorismate <=> Prephenate (R01715, EC 5.4.99.5). Catalysed by chorismate mutase / prephenate dehydratase: ECBD_1087; chorismate mutase / prephenate dehydrogenase: ECBD_1086.
(2) Prephenate <=> Phenylpyruvate. Prephenate <=> Phenylpyruvate + H2O + CO2 (R01373, EC 4.2.1.51). Catalysed by chorismate mutase / prephenate dehydratase: ECBD_1087.
(3) Phenylpyruvate <=> L-Phenylalanine. L-Phenylalanine + 2-Oxoglutarate <=> Phenylpyruvate + L-Glutamate (R00694, EC 2.6.1.1, 2.6.1.57, 2.6.1.9). Catalysed by aspartate aminotransferase: ECBD_2667; histidinol-phosphate aminotransferase: ECBD_1638; aromatic-amino-acid transaminase: ECBD_3979.

[Reaction sequence 18]
(1) L-Serine <=> O-Acetyl-L-serine. L-Serine + Acetyl-CoA <=> O-Acetyl-L-serine + CoA (R00586, EC 2.3.1.30). Catalysed by serine O-acetyltransferase: ECBD_0118.
(2) O-Acetyl-L-serine + Hydrogen sulfide <=> L-Cysteine. O-Acetyl-L-serine + Hydrogen sulfide <=> L-Cysteine + Acetate (R00897, EC 2.5.1.47). Catalysed by cysteine synthase: ECBD_1267.

[Reaction sequence 19 (genes listed for only part of it)]
(1) Dimethylallyl diphosphate + Isopentenyl diphosphate <=> Geranyl diphosphate. Dimethylallyl diphosphate + Isopentenyl diphosphate <=> Diphosphate + Geranyl diphosphate (R01658, EC 2.5.1.1). Catalysed by farnesyl diphosphate synthase: ECBD_3240.
(2) Geranyl diphosphate + Isopentenyl diphosphate <=> trans,trans-Farnesyl diphosphate. Geranyl diphosphate + Isopentenyl diphosphate <=> Diphosphate + trans,trans-Farnesyl diphosphate (R02003, EC 2.5.1.10). Catalysed by farnesyl diphosphate synthase: ECBD_3240.
(3) trans,trans-Farnesyl diphosphate + Isopentenyl diphosphate <=> Geranylgeranyl diphosphate. Reaction R02061. No gene is listed for this step.

[Reaction sequence 20 (genes listed for only part of it)]
(1) L-Aspartate <=> 4-Phospho-L-aspartate. Reaction R00480 (ECBD_4013, ECBD_3616, ECBD_4083), as in step 1 of reaction sequence 13.
(2) 4-Phospho-L-aspartate <=> L-Aspartate 4-semialdehyde. Reaction R02291 (ECBD_0309), as in step 2 of reaction sequence 13.
(3) L-Aspartate 4-semialdehyde <=> (2S,4S)-4-Hydroxy-2,3,4,5-tetrahydrodipicolinate. L-Aspartate 4-semialdehyde + Pyruvate <=> (2S,4S)-4-Hydroxy-2,3,4,5-tetrahydrodipicolinate + H2O (R10147, EC 4.3.3.7). Catalysed by 4-hydroxy-tetrahydrodipicolinate synthase: ECBD_1211.
(4) (2S,4S)-4-Hydroxy-2,3,4,5-tetrahydrodipicolinate <=> 2,3,4,5-Tetrahydrodipicolinate. 2,3,4,5-Tetrahydrodipicolinate + NAD+ + H2O <=> (2S,4S)-4-Hydroxy-2,3,4,5-tetrahydrodipicolinate + NADH + H+ (R04198, EC 1.17.1.8). Catalysed by 4-hydroxy-tetrahydrodipicolinate reductase: ECBD_3585. Alternatively: 2,3,4,5-Tetrahydrodipicolinate + NADP+ + H2O <=> (2S,4S)-4-Hydroxy-2,3,4,5-tetrahydrodipicolinate + NADPH + H+ (R04199, EC 1.17.1.8). Catalysed by 4-hydroxy-tetrahydrodipicolinate reductase: ECBD_3585.
(5) 2,3,4,5-Tetrahydrodipicolinate <=> LL-2,6-Diaminoheptanedioate. Reaction R07613. No gene is listed for this step.
(6) LL-2,6-Diaminoheptanedioate <=> meso-2,6-Diaminoheptanedioate (R02735, EC 5.1.1.7). Catalysed by diaminopimelate epimerase: ECBD_4232.
(7) meso-2,6-Diaminoheptanedioate <=> L-Lysine. meso-2,6-Diaminoheptanedioate <=> L-Lysine + CO2 (R00451, EC 4.1.1.20). Catalysed by diaminopimelate decarboxylase: ECBD_0886.

[Reaction sequence 21 (genes listed for only part of it)]
(1) Ammonia <=> L-Glutamine. ATP + L-Glutamate + Ammonia <=> ADP + Orthophosphate + L-Glutamine (R00253, EC 6.3.1.2). Catalysed by glutamine synthetase: ECBD_4157.
(2) L-Glutamine <=> Carbamoyl phosphate. 2 ATP + L-Glutamine + HCO3- + H2O <=> 2 ADP + Orthophosphate + L-Glutamate + Carbamoyl phosphate (R00575, EC 6.3.5.5). Catalysed by carbamoyl-phosphate synthase large subunit: ECBD_3582; carbamoyl-phosphate synthase small subunit: ECBD_3583.
(3) Carbamoyl phosphate <=> L-Citrulline. Carbamoyl phosphate + L-Ornithine <=> Orthophosphate + L-Citrulline (R01398, EC 2.1.3.3). Catalysed by ornithine carbamoyltransferase: ECBD_3782.
(4) L-Citrulline <=> N-(L-Arginino)succinate. ATP + L-Citrulline + L-Aspartate <=> AMP + Diphosphate + N-(L-Arginino)succinate (R01954, EC 6.3.4.5). Catalysed by argininosuccinate synthase: ECBD_0569.
(5) N-(L-Arginino)succinate <=> L-Arginine. N-(L-Arginino)succinate <=> Fumarate + L-Arginine (R01086, EC 4.3.2.1). Catalysed by argininosuccinate lyase: ECBD_4064.
(6) L-Arginine <=> CO2 + Ammonia. Reaction R13308. No gene is listed for this step.

[Reaction sequence 22 (genes listed for only part of it)]
(1) D-Glucose 1-phosphate <=> ADP-glucose. ATP + D-Glucose 1-phosphate <=> Diphosphate + ADP-glucose (R00948, EC 2.7.7.27). Catalysed by glucose-1-phosphate adenylyltransferase: ECBD_0312.
(2) ADP-glucose <=> Amylose. ADP-glucose + Amylose <=> ADP + Amylose (R02421, EC 2.4.1.21). Catalysed by starch synthase: ECBD_0313.
(3) Amylose <=> Starch (R02110, EC 2.4.1.18). Catalysed by 1,4-alpha-glucan branching enzyme: ECBD_0310.
(4) Starch <=> Maltodextrin. Reaction R11261. No gene is listed for this step.
(5) Maltodextrin <=> 1-alpha-D-[(1->4)-alpha-D-Glucosyl](n-1)-alpha-D-glucopyranoside. Reaction R01824. No gene is listed for this step.
(6) 1-alpha-D-[(1->4)-alpha-D-Glucosyl](n-1)-alpha-D-glucopyranoside <=> alpha,alpha-Trehalose. Reaction R11256. No gene is listed for this step.

[Further reactions]
* 3-Oxo-OPC8-CoA <=> OPC6-CoA. OPC6-CoA + Acetyl-CoA <=> CoA + 3-Oxo-OPC8-CoA (R07891, EC 2.3.1.16). Catalysed by acetyl-CoA acyltransferase: ECBD_1318, ECBD_4180.
* 3-Oxo-OPC6-CoA <=> OPC4-CoA. OPC4-CoA + Acetyl-CoA <=> CoA + 3-Oxo-OPC6-CoA (R07895, EC 2.3.1.16). Catalysed by acetyl-CoA acyltransferase: ECBD_1318, ECBD_4180.
* 3-Oxo-OPC4-CoA <=> (+)-7-Isojasmonic acid CoA. (+)-7-Isojasmonic acid CoA + Acetyl-CoA <=> CoA + 3-Oxo-OPC4-CoA (R07899, EC 2.3.1.16). Catalysed by acetyl-CoA acyltransferase: ECBD_1318, ECBD_4180.
* Acetyl-CoA <=> Acetoacetyl-CoA. 2 Acetyl-CoA <=> CoA + Acetoacetyl-CoA (R00238, EC 2.3.1.16, 2.3.1.9). Catalysed by acetyl-CoA C-acetyltransferase: ECBD_0878, ECBD_1435; acetyl-CoA acyltransferase: ECBD_1318, ECBD_4180.
* trans-Anhydromevalonate 5-phosphate <=> Isopentenyl phosphate. trans-Anhydromevalonate 5-phosphate <=> Isopentenyl phosphate + CO2 (R12895, EC 4.1.1.126). Catalysed by flavin prenyltransferase: ECBD_1348.
* 2-Phosphoglycolate <=> Glycolate. 2-Phosphoglycolate + H2O <=> Glycolate + Orthophosphate (R01334, EC 3.1.3.18). Catalysed by phosphoglycolate phosphatase: ECBD_0362.
* Glycolate + Oxygen <=> Glyoxylate + Hydrogen peroxide (R00475, EC 1.1.3.15). Catalysed by glycolate dehydrogenase FAD-linked subunit: ECBD_0759; glycolate dehydrogenase FAD-binding subunit: ECBD_0760; glycolate dehydrogenase iron-sulfur subunit: ECBD_0761.
* Hydrogen peroxide <=> Oxygen. 2 Hydrogen peroxide <=> Oxygen + 2 H2O (R00009, EC 1.11.1.6). Catalysed by catalase: ECBD_1913.
* Glycine <=> L-Serine. 5,10-Methylenetetrahydrofolate + Glycine + H2O <=> Tetrahydrofolate + L-Serine (R00945, EC 2.1.2.1). Catalysed by glycine hydroxymethyltransferase: ECBD_1133.
* Hydroxypyruvate <=> D-Glycerate. D-Glycerate + NAD+ <=> Hydroxypyruvate + NADH + H+ (R01388, EC 1.1.1.81). Catalysed by glyoxylate/hydroxypyruvate/2-ketogluconate reductase: ECBD_0184; glyoxylate/hydroxypyruvate reductase: ECBD_2566.
* Hydroxypyruvate <=> D-Glycerate. D-Glycerate + NADP+ <=> Hydroxypyruvate + NADPH + H+ (R01392, EC 1.1.1.79, 1.1.1.81). Catalysed by glyoxylate/hydroxypyruvate/2-ketogluconate reductase: ECBD_0184; glyoxylate/hydroxypyruvate reductase: ECBD_2566.
* Glycine <=> Ammonia. Glycine + Tetrahydrofolate + NAD+ <=> 5,10-Methylenetetrahydrofolate + Ammonia + CO2 + NADH + H+ (R01221, EC 1.4.1.27). Catalysed by glycine cleavage system P protein (glycine dehydrogenase): ECBD_0834; dihydrolipoyl dehydrogenase: ECBD_3503; glycine cleavage system T protein (aminomethyltransferase): ECBD_0832; glycine cleavage system H protein: ECBD_0833.
* 3,4-Dihydroxy-L-phenylalanine <=> 4,5-seco-Dopa. 3,4-Dihydroxy-L-phenylalanine + Oxygen <=> 4,5-seco-Dopa (R08836, EC 1.13.11.-). Catalysed by 4,5-DOPA dioxygenase extradiol: ECBD_0701.
* D-Fructose 6-phosphate <=> D-Mannose 6-phosphate. D-Mannose 6-phosphate <=> D-Fructose 6-phosphate (R00772, EC 5.3.1.8). Catalysed by mannose-6-phosphate isomerase: ECBD_2033.
* D-Mannose 6-phosphate <=> D-Mannose 1-phosphate (R01818, EC 5.4.2.8). Catalysed by phosphomannomutase: ECBD_1607, ECBD_1629.
* D-Mannose 1-phosphate <=> GDP-mannose. GTP + D-Mannose 1-phosphate <=> Diphosphate + GDP-mannose (R00885, EC 2.7.7.13). Catalysed by mannose-1-phosphate guanylyltransferase: ECBD_1606, ECBD_1628.
* Anthraniloyl-CoA <=> 2-Methylquinolin-4-ol. Anthraniloyl-CoA + 2 Malonyl-CoA <=> 2-Methylquinolin-4-ol + 3 CO2 + 3 CoA (R12049, EC 2.3.1.-). Catalysed by acyl carrier protein: ECBD_2507.
* Indoleglycerol phosphate <=> Indole. Indoleglycerol phosphate <=> Indole + D-Glyceraldehyde 3-phosphate (R02340, EC 4.2.1.20). Catalysed by tryptophan synthase alpha chain: ECBD_2362; tryptophan synthase beta chain: ECBD_2361.
* L-Methionine <=> S-Adenosyl-L-methionine. Orthophosphate + Diphosphate + S-Adenosyl-L-methionine <=> ATP + L-Methionine + H2O (R00177, EC 2.5.1.6). Catalysed by S-adenosylmethionine synthetase: ECBD_0798.
* Prephenate <=> L-Arogenate. Oxaloacetate + L-Arogenate <=> L-Aspartate + Prephenate (R01731, EC 2.6.1.57). Catalysed by aromatic-amino-acid transaminase: ECBD_3979.
* L-Arogenate <=> L-Phenylalanine. L-Arogenate <=> L-Phenylalanine + H2O + CO2 (R00691, EC 4.2.1.51). Catalysed by chorismate mutase / prephenate dehydratase: ECBD_1087.
* L-Lysine <=> Cadaverine. L-Lysine <=> Cadaverine + CO2 (R00462, EC 4.1.1.18). Catalysed by lysine decarboxylase: ECBD_3433, ECBD_3899.
* L-Glutamate + L-Cysteine => gamma-L-Glutamyl-L-cysteine. ATP + L-Glutamate + L-Cysteine <=> ADP + Orthophosphate + gamma-L-Glutamyl-L-cysteine (R00894, EC 6.3.2.2). Catalysed by glutamate---cysteine ligase: ECBD_1032.
* trans,trans-Farnesyl diphosphate <=> di-trans,poly-cis-Undecaprenyl diphosphate. trans,trans-Farnesyl diphosphate + 8 Isopentenyl diphosphate <=> di-trans,poly-cis-Undecaprenyl diphosphate + 8 Diphosphate (R06447, EC 2.5.1.31). Catalysed by undecaprenyl diphosphate synthase: ECBD_3445.
* trans,trans-Farnesyl diphosphate <=> all-trans-Octaprenyl diphosphate. trans,trans-Farnesyl diphosphate + 5 Isopentenyl diphosphate <=> all-trans-Octaprenyl diphosphate + 5 Diphosphate (R09248, EC 2.5.1.90). Catalysed by octaprenyl-diphosphate synthase: ECBD_0555.
* Acyl-carrier protein + Malonyl-CoA <=> Malonyl-[acyl-carrier protein]. Malonyl-CoA + Acyl-carrier protein <=> CoA + Malonyl-[acyl-carrier protein] (R01626, EC 2.3.1.39). Catalysed by [acyl-carrier-protein] S-malonyltransferase: ECBD_2509.
* Acetyl-CoA <=> Malonyl-CoA. ATP + Acetyl-CoA + HCO3- <=> ADP + Orthophosphate + Malonyl-CoA (R00742, EC 6.4.1.2). Catalysed by acetyl-CoA carboxylase, biotin carboxylase subunit: ECBD_0489; acetyl-CoA carboxylase carboxyl transferase subunit alpha: ECBD_3434; acetyl-CoA carboxylase carboxyl transferase subunit beta: ECBD_1343; acetyl-CoA carboxylase biotin carboxyl carrier protein: ECBD_0490.
* Acetate <=> Acetyl-CoA. ATP + Acetate + CoA <=> AMP + Diphosphate + Acetyl-CoA (R00235, EC 6.2.1.1). Catalysed by acetyl-CoA synthetase: ECBD_3963.
* Propanoyl-CoA + Acetyl-CoA <=> 2-Methylacetoacetyl-CoA. Propanoyl-CoA + Acetyl-CoA <=> CoA + 2-Methylacetoacetyl-CoA (R00927, EC 2.3.1.16). Catalysed by acetyl-CoA acyltransferase: ECBD_1318, ECBD_4180.
* cis-beta-D-Glucosyl-2-hydroxycinnamate <=> cis-2-Hydroxycinnamate. cis-beta-D-Glucosyl-2-hydroxycinnamate + H2O <=> cis-2-Hydroxycinnamate + D-Glucose (R04998, EC 3.2.1.21). Catalysed by beta-glucosidase: ECBD_1526.
* Acetaldehyde <=> Acetate. Acetaldehyde + NADP+ + H2O <=> Acetate + NADPH + H+ (R00711, EC 1.2.1.-). Catalysed by aldehyde dehydrogenase: ECBD_0142.
* Malonyl-CoA <=> Dodecanoyl-[acyl-carrier protein]. Malonyl-CoA + Acetyl-CoA <=> Dodecanoyl-[acyl-carrier protein] (R11671). Catalysed by 3-oxoacyl-[acyl-carrier protein] reductase: ECBD_2508, ECBD_3825; enoyl-[acyl-carrier protein] reductase I: ECBD_2329; [acyl-carrier-protein] S-malonyltransferase: ECBD_2509.
* L-Aspartate <=> Oxaloacetate. L-Aspartate + 2-Oxoglutarate <=> Oxaloacetate + L-Glutamate (R00355, EC 2.6.1.1). Catalysed by aspartate aminotransferase: ECBD_2667.
* Oxaloacetate <=> Phosphoenolpyruvate. ATP + Oxaloacetate <=> ADP + Phosphoenolpyruvate + CO2 (R00341, EC 4.1.1.49). Catalysed by phosphoenolpyruvate carboxykinase (ATP): ECBD_0342.
* Phosphoenolpyruvate + Glycerone <=> Pyruvate + Glycerone phosphate (R01012, EC 2.7.1.121). Catalysed by phosphoenolpyruvate---glycerone phosphotransferase subunit DhaK: ECBD_2422.
* Pyruvate <=> Phosphoenolpyruvate. ATP + Pyruvate + H2O <=> AMP + Phosphoenolpyruvate + Orthophosphate (R00199, EC 2.7.9.2). Catalysed by pyruvate, water dikinase: ECBD_1944.
* Pyruvate <=> Phosphoenolpyruvate. ATP + Pyruvate <=> ADP + Phosphoenolpyruvate (R00200, EC 2.7.1.40). Catalysed by pyruvate kinase: ECBD_1784, ECBD_1969.
* Pyruvate <=> Acetyl-CoA. Pyruvate + CoA + NAD+ <=> Acetyl-CoA + CO2 + NADH + H+ (R00209, EC 1.2.1.104). Catalysed by pyruvate dehydrogenase E1 component: ECBD_3505; dihydrolipoyl dehydrogenase: ECBD_3503; pyruvate dehydrogenase E2 component (dihydrolipoyllysine-residue acetyltransferase): ECBD_3504.
* Pyruvate <=> Acetyl-CoA. 2 Reduced ferredoxin + Acetyl-CoA + CO2 + 2 H+ <=> 2 Oxidized ferredoxin + Pyruvate + CoA (R01196, EC 1.2.7.1). Catalysed by pyruvate-ferredoxin/flavodoxin oxidoreductase: ECBD_2246.
* 4-Coumarate <=> 4-Hydroxystyrene. 4-Coumarate <=> 4-Hydroxystyrene + CO2 (R02952, EC 4.1.1.102). Catalysed by flavin prenyltransferase: ECBD_1348.
* Sinapyl alcohol <=> Syringyl lignin (R03919, EC 1.11.1.21). Catalysed by catalase-peroxidase: ECBD_4081.
* L-Tyrosine <=> 3-(4-Hydroxyphenyl)pyruvate. L-Tyrosine + 2-Oxoglutarate <=> 3-(4-Hydroxyphenyl)pyruvate + L-Glutamate (R00734, EC 2.6.1.1, 2.6.1.57, 2.6.1.9). Catalysed by aspartate aminotransferase: ECBD_2667; histidinol-phosphate aminotransferase: ECBD_1638; aromatic-amino-acid transaminase: ECBD_3979.
* Coniferyl alcohol <=> Guaiacyl lignin (R02596, EC 1.11.1.21). Catalysed by catalase-peroxidase: ECBD_4081.
* 4-Coumaryl alcohol <=> p-Hydroxyphenyl lignin (R04007, EC 1.11.1.21). Catalysed by catalase-peroxidase: ECBD_4081.
* Dimethylallyl diphosphate <=> tRNA containing 6-isopentenyladenosine. Dimethylallyl diphosphate + tRNA adenine <=> Diphosphate + tRNA containing 6-isopentenyladenosine (R01122, EC 2.5.1.75). Catalysed by tRNA dimethylallyltransferase: ECBD_3863.
* Dimethylallyl diphosphate <=> 1-Hydroxy-2-methyl-2-butenyl 4-diphosphate. Dimethylallyl diphosphate + 2 Oxidized ferredoxin + H2O <=> 1-Hydroxy-2-methyl-2-butenyl 4-diphosphate + 2 Reduced ferredoxin + 2 H+ (R08210, EC 1.17.7.4). Catalysed by 4-hydroxy-3-methylbut-2-en-1-yl diphosphate reductase: ECBD_3587.
* Menaquinone <=> Menaquinol. Menaquinone + H+ + NADH <=> Menaquinol + NAD+ (R02964, EC 1.6.5.2). Catalysed by NAD(P)H dehydrogenase (quinone): ECBD_2590; NAD(P)H dehydrogenase (quinone): ECBD_3818.
* Isochorismate <=> (2S,3S)-2,3-Dihydro-2,3-dihydroxybenzoate. Isochorismate + H2O <=> (2S,3S)-2,3-Dihydro-2,3-dihydroxybenzoate + Pyruvate (R03037, EC 3.3.2.1). Catalysed by bifunctional isochorismate lyase / aryl carrier protein: ECBD_3059.
* (2S,3S)-2,3-Dihydro-2,3-dihydroxybenzoate <=> 2,3-Dihydroxybenzoate. (2S,3S)-2,3-Dihydro-2,3-dihydroxybenzoate + NAD+ <=> 2,3-Dihydroxybenzoate + NADH + H+ (R01505, EC 1.3.1.28). Catalysed by 2,3-dihydro-2,3-dihydroxybenzoate dehydrogenase: ECBD_3058.
* 2,3-Dihydroxybenzoate <=> Enterochelin. 6 ATP + 3 2,3-Dihydroxybenzoate + 3 L-Serine <=> Enterochelin + 6 AMP + 6 Diphosphate (R07644, EC 6.3.2.14). Catalysed by bifunctional isochorismate lyase / aryl carrier protein: ECBD_3059; enterobactin synthetase component D / holo-[acyl-carrier protein] synthase: ECBD_3073; 2,3-dihydroxybenzoate---[aryl-carrier protein] ligase: ECBD_3060; L-serine---[L-seryl-carrier protein] ligase: ECBD_3069.
* Phylloquinol <=> Phylloquinone. Phylloquinone + NADH + H+ <=> Phylloquinol + NAD+ (R03816, EC 1.6.5.2). Catalysed by NAD(P)H dehydrogenase (quinone): ECBD_2590; NAD(P)H dehydrogenase (quinone): ECBD_3818.
* L-Valine <=> 3-Methyl-2-oxobutanoic acid. L-Valine + Pyruvate <=> 3-Methyl-2-oxobutanoic acid + L-Alanine (R01215, EC 2.6.1.66). Catalysed by valine--pyruvate aminotransferase: ECBD_0162; alanine-synthesizing transaminase: ECBD_1369.
* 2-Oxoglutarate <=> Succinyl-CoA. 2-Oxoglutarate + CoA + NAD+ <=> Succinyl-CoA + CO2 + NADH + H+ (R08549, EC 1.2.1.105). Catalysed by 2-oxoglutarate dehydrogenase E1 component: ECBD_2935; dihydrolipoyl dehydrogenase: ECBD_3503; 2-oxoglutarate dehydrogenase E2 component (dihydrolipoamide succinyltransferase): ECBD_2934.
* L-Glutamate <=> 2-Oxoglutarate. 2 L-Glutamate + NADP+ <=> L-Glutamine + 2-Oxoglutarate + NADPH + H+ (R00114, EC 1.4.1.13). Catalysed by glutamate synthase (NADPH) large chain: ECBD_0530; glutamate synthase (NADPH) small chain: ECBD_0529.
* L-Glutamate <=> L-Glutamyl 5-phosphate. ATP + L-Glutamate <=> ADP + L-Glutamyl 5-phosphate (R00239, EC 2.7.2.11). Catalysed by glutamate 5-kinase: ECBD_3377.
* L-Glutamate <=> N-Acetyl-L-glutamate. Acetyl-CoA + L-Glutamate <=> CoA + N-Acetyl-L-glutamate (R00259, EC 2.3.1.1). Catalysed by amino-acid N-acetyltransferase: ECBD_0907.
* N-Acetyl-L-glutamate <=> N-Acetyl-L-glutamate 5-phosphate. ATP + N-Acetyl-L-glutamate <=> ADP + N-Acetyl-L-glutamate 5-phosphate (R02649, EC 2.7.2.8). Catalysed by acetylglutamate kinase: ECBD_4065.
* Uroporphyrinogen I <=> Coproporphyrinogen I. Uroporphyrinogen I <=> Coproporphyrinogen I + 4 CO2 (R04972, EC 4.1.1.37). Catalysed by uroporphyrinogen decarboxylase: ECBD_4035.
* Heme <=> Heme O. Heme + H2O + trans,trans-Farnesyl diphosphate <=> Heme O + Diphosphate (R07411, EC 2.5.1.141). Catalysed by heme o synthase: ECBD_3230.
* 3-Phospho-D-glycerate <=> 3-Phospho-D-glyceroyl phosphate. ATP + 3-Phospho-D-glycerate <=> ADP + 3-Phospho-D-glyceroyl phosphate (R01512, EC 2.7.2.3). Catalysed by phosphoglycerate kinase: ECBD_0812.
* 3-Phospho-D-glycerate <=> 3-Phosphonooxypyruvate. 3-Phospho-D-glycerate + NAD+ <=> 3-Phosphonooxypyruvate + NADH + H+ (R01513, EC 1.1.1.95). Catalysed by D-3-phosphoglycerate dehydrogenase / 2-oxoglutarate reductase: ECBD_0825.
* L-Serine <=> Pyruvate. L-Serine <=> Pyruvate + Ammonia (R00220, EC 4.3.1.17, 4.3.1.19). Catalysed by L-serine dehydratase: ECBD_0628, ECBD_0931, ECBD_1828; threonine dehydratase: ECBD_0623, ECBD_4267.
* L-Serine <=> O-Phospho-L-serine. O-Phospho-L-serine + H2O <=> L-Serine + Orthophosphate (R00582, EC 3.1.3.3). Catalysed by phosphoserine phosphatase: ECBD_3632.
* O-Phospho-L-serine <=> 3-Phosphonooxypyruvate. O-Phospho-L-serine + 2-Oxoglutarate <=> 3-Phosphonooxypyruvate + L-Glutamate (R04173, EC 2.6.1.52). Catalysed by phosphoserine aminotransferase: ECBD_2688.
* L-Cystathionine <=> L-Homocysteine. L-Cystathionine + H2O <=> L-Homocysteine + Ammonia + Pyruvate (R01286, EC 4.4.1.13). Catalysed by cysteine-S-conjugate beta-lyase: ECBD_0732; cysteine-S-conjugate beta-lyase: ECBD_2023.
* L-Homocysteine <=> L-Methionine. 5-Methyltetrahydrofolate + L-Homocysteine <=> Tetrahydrofolate + L-Methionine (R00946, EC 2.1.1.13). Catalysed by 5-methyltetrahydrofolate--homocysteine methyltransferase: ECBD_4018.
* 2-(2'-Methylthio)ethylmalic acid <=> 3-(2'-Methylthio)ethylmalic acid (R08620, EC 4.2.1.170). Catalysed by 3-isopropylmalate/(R)-2-methylmalate dehydratase large subunit: ECBD_3544.
* 2-Oxo-5-methylthiopentanoic acid <=> Homomethionine. 2-Oxo-5-methylthiopentanoic acid + L-Amino acid <=> Homomethionine + 2-Oxo acid (R08622, EC 2.6.1.-). Catalysed by branched-chain amino acid aminotransferase: ECBD_4269.
* L-Homocysteine <=> L-Methionine. 5-Methyltetrahydropteroyltri-L-glutamate + L-Homocysteine <=> Tetrahydropteroyltri-L-glutamate + L-Methionine (R04405, EC 2.1.1.14). Catalysed by 5-methyltetrahydropteroyltriglutamate--homocysteine methyltransferase: ECBD_4209.
* D-Glycerate <=> 2-Phospho-D-glycerate. D-Glycerate + ATP <=> 2-Phospho-D-glycerate + ADP (R08572, EC 2.7.1.165). Catalysed by glycerate 2-kinase: ECBD_0618, ECBD_3144.
* 2-Phospho-D-glycerate <=> Phosphoenolpyruvate. 2-Phospho-D-glycerate <=> Phosphoenolpyruvate + H2O (R00658, EC 4.2.1.11). Catalysed by enolase 1/2/3: ECBD_0950.
* 2-Phospho-D-glycerate <=> 3-Phospho-D-glycerate (R01518, EC 5.4.2.11, 5.4.2.12). Catalysed by 2,3-bisphosphoglycerate-dependent phosphoglycerate mutase: ECBD_2912; 2,3-bisphosphoglycerate-independent phosphoglycerate mutase: ECBD_0113; 2,3-bisphosphoglycerate-dependent phosphoglycerate mutase: ECBD_3625.
* Ammonia <=> Carbamoyl phosphate. ATP + Ammonia + HCO3- <=> ADP + Carbamoyl phosphate + H2O (R00150, EC 2.7.2.2). Catalysed by carbamate kinase: ECBD_0863, ECBD_3137, ECBD_3334, ECBD_4205.
* Ammonia <=> L-Glutamine. L-Glutamine + H2O <=> L-Glutamate + Ammonia (R00256, EC 3.5.1.2, 6.3.5.5). Catalysed by glutaminase: ECBD_2118, ECBD_3171; carbamoyl-phosphate synthase large subunit: ECBD_3582; carbamoyl-phosphate synthase small subunit: ECBD_3583.
* L-Proline <=> (S)-1-Pyrroline-5-carboxylate. L-Proline + NAD+ <=> (S)-1-Pyrroline-5-carboxylate + NADH + H+ (R01248, EC 1.5.1.2). Catalysed by pyrroline-5-carboxylate reductase: ECBD_3278.
* L-Proline <=> (S)-1-Pyrroline-5-carboxylate. L-Proline + NADP+ <=> (S)-1-Pyrroline-5-carboxylate + NADPH + H+ (R01251, EC 1.5.1.2). Catalysed by pyrroline-5-carboxylate reductase: ECBD_3278.
* L-Proline <=> (S)-1-Pyrroline-5-carboxylate. L-Proline + Quinone <=> (S)-1-Pyrroline-5-carboxylate + Hydroquinone (R01253, EC 1.5.5.2). Catalysed by RHH-type transcriptional regulator, proline utilization regulon repressor / proline dehydrogenase / delta 1-pyrroline-5-carboxylate dehydrogenase: ECBD_2580.
* ATP + Glycerol <=> ADP + sn-Glycerol 3-phosphate (R00847, EC 2.7.1.30). Catalysed by glycerol kinase: ECBD_4098.
* Links Glycerol and Glycerone. Glycerol + NAD+ <=> Glycerone + NADH + H+ (R01034, EC 1.1.1.6). Catalysed by glycerol dehydrogenase: ECBD_4078.
* Phosphatidate <=> CDP-diacylglycerol. CDP-diacylglycerol + H2O <=> CMP + Phosphatidate (R01797, EC 3.6.1.26). Catalysed by CDP-diacylglycerol pyrophosphatase: ECBD_4106.
* CDP-diacylglycerol <=> Phosphatidylserine. CDP-diacylglycerol + L-Serine <=> CMP + Phosphatidylserine (R01800, EC 2.7.8.8). Catalysed by CDP-diacylglycerol---serine O-phosphatidyltransferase: ECBD_1095.
* Phosphatidylserine <=> Phosphatidylethanolamine. Phosphatidylserine <=> Phosphatidylethanolamine + CO2 (R02055, EC 4.1.1.65). Catalysed by phosphatidylserine decarboxylase: ECBD_3871.
* Phosphatidate <=> CDP-diacylglycerol. CTP + Phosphatidate <=> Diphosphate + CDP-diacylglycerol (R01799, EC 2.7.7.41). Catalysed by phosphatidate cytidylyltransferase: ECBD_2231, ECBD_3444.
* Phosphatidate <=> 1-Acyl-sn-glycerol 3-phosphate. Phosphatidate + CoA <=> 1-Acyl-sn-glycerol 3-phosphate + Acyl-CoA (R02241, EC 2.3.1.51). Catalysed by 1-acyl-sn-glycerol-3-phosphate acyltransferase: ECBD_0722.
* 1,2-Diacyl-sn-glycerol <=> Phosphatidate. ATP + 1,2-Diacyl-sn-glycerol <=> ADP + Phosphatidate (R02240, EC 2.7.1.107). Catalysed by diacylglycerol kinase (ATP): ECBD_3991.
* Phosphatidylcholine <=> (9Z,12Z,15Z)-Octadecatrienoic acid. Phosphatidylcholine + H2O <=> 1-Acyl-sn-glycero-3-phosphocholine + (9Z,12Z,15Z)-Octadecatrienoic acid (R07859, EC 3.1.1.4). Catalysed by phospholipase A1/A2: ECBD_4217.
* Phosphatidylcholine <=> (9Z,12Z,15Z)-Octadecatrienoic acid. Phosphatidylcholine + H2O <=> 2-Acyl-sn-glycero-3-phosphocholine + (9Z,12Z,15Z)-Octadecatrienoic acid (R07860, EC 3.1.1.32). Catalysed by phospholipase A1/A2: ECBD_4217.
* ADP <=> ATP. ATP + NDP <=> ADP + Nucleoside triphosphate (R00331, EC 2.7.4.6). Catalysed by nucleoside-diphosphate kinase: ECBD_1168.

The pathway described above: Biosynthesis of secondary metabolites - Escherichia coli BL21-Gold(DE3)pLysS AG
KEGG pathway ebd01110
